IEC1907 (opencobra/cobratoolbox): Exchange and demand reactions
Organism: Homo sapiens
203 reactions.

Boundary reactions, nucleus, leaves the system: calcitriol; 4-Aminobutanoate; dATP; dCTP; dGTP; dTTP.

Boundary reactions, endoplasmic reticulum, leaves the system: 5(S)-HPETE(1-); phosphatidylethanolamine; Palmitoyl-CoA (n-C16:0CoA).

Boundary reactions, cytosol, leaves the system: Taurine.

Boundary reactions, mitochondrion, leaves the system: dATP; dCTP; dGTP; dTTP.

Boundary reactions, compartment u, enters the system: calcidiol; L-dopa; 4-Aminobutanoate; trans-4-hydroxy-L-proline; 5-Methyltetrahydrofolate; Adenosylcobalamin; D-alanine; D-Alanyl-D-alanine; arachidonate; L-argininium(1+); L-ascorbate; D-aspartate(1-); L-aspartate(1-); (+)-alpha-tocopherol; Biotin; carnosine; glycocholate; L-glutamate(1-); Glycyl-glycine; Glycylleucine; Glycylphenylalanine; Glycylproline; Glycylsarcosine; H2O; Hexadecanoate (n-C16:0); L-isoleucine; (S)-lactate; L-cystine; Leucylglycine; Leucylleucine; linoleate; alpha-linolenate; gamma-linolenate; L-lysinium(1+); L-methionine; Nicotinate; Nicotinamide; octadecenoate (n-C18:1); Ornithine; phylloquinone; hydrogenphosphate; (R)-Pantothenate; D-proline; L-proline; L-Prolinylglycine; Putrescine; All-trans-Retinol; R total; R total 2 position; R total 3 position; D-glucitol; Spermidine; spermine(4+); Taurine; taurocholic acid; Thymidine; timnodonic acid C20:5, n-3; L-tryptophan; L-tyrosine; L-valine; Adenosine; beta-alanine; arachidate; Choline; Cholate; Chloride; L-Carnitine; L-cysteine; Cytidine; 2-deoxyadenosine; diglyceride; Deoxycytidine; Deoxyguanosine; dehydroascorbide(1-); Deoxyinosine; Deoxyuridine; Folate; D-Fructose; D-Galactose; D-Glucosamine; D-glucose; Glycine; Glycerol; Guanosine; Hexadecenoate (n-C16:1); L-histidine; Inosine; lysophosphatidylcholine; monoacylglycerol 2; Maltose; D-Mannose; Sodium; O2; octadecanoate (n-C18:0); octanoate (n-C8:0); phosphatidylethanolamine; L-phenylalanine; Protoheme; Pyridoxamine; Pyridoxal; Pyridoxine; ubiquinone-10; D-ribose; Riboflavin; Thiamin; tetradecanoate (n-C14:0); Uridine; calciol; xylitol; Fe2+.

Boundary reactions, extracellular space, leaves the system: trans-4-hydroxy-L-proline; octanoyl carnitine; S-Sulfo-L-cysteine; beta-alanine; L-ascorbate; D-aspartate(1-); (+)-alpha-tocopherol; bis(beta-glucosyluronate)bilirubin; carbon monoxide; lysophosphatidylcholine; Phosphatidylcholine; phylloquinone; D-proline; Ubiquinol-10; all-trans-retinoate; triglyceride; Urate; calciol; cholesterol ester.

Boundary reactions, compartment u, both ways: AMP; beta-glucans; deoxycholic acid; Flavin adenine dinucleotide oxidized; beta glucan-glycocholate complex; beta glucan-taurocholic acid complex; beta glucan-taurodeoxycholic acid complex; glycogen, structure 2 (glycogenin-1,6-{7[1,4-Glc], 4[1,4-Glc]}); gums; guar gum-deoxyxholic acid complex; guar gum-glycocholate complex; guar gum-taurocholic acid complex; potassium; Lactose; Phosphatidylcholine; pectins; pectin-deoxycholic acid complex; pectin-glycocholate complex; pectin-taurocholic acid complex; psyllium; psillium-glycocholic acid complex; psyllium-taurocholic acid complex; psyllium-taurodeoxycholic acid complex; starch, structure 1 (1,6-{7[1,4-Glc], 4[1,4-Glc]}); Sucrose; triglyceride; Taurodeoxycholic acid; Trehalose; Tyr-194 of apo-glycogenin protein (primer for glycogen synthesis); cholesterol ester; L-alanine; L-asparagine; ATP(4-); cholesterol; Coenzyme A; cysteaminium; Dephospho-CoA; FMN; L-glutamine; glycogen, structure 4 (glycogenin-1,6-{2[1,4-Glc], [1,4-Glc]}); glycogen, structure 5 (glycogenin-2[1,4-Glc]); proton; Hypotaurine; L-leucine; hydroxide ion; Pantetheine 4'-phosphate; Diphosphate; pantetheine; L-serine; starch, structure 2 (1,6-{2[1,4-Glc], [1,4-Glc]}); L-threonine.

Boundary reactions, compartment u, leaves the system: bis(beta-glucosyluronate)bilirubin; mono(glucosyluronic acid)bilirubin(2-); Nitric oxide.

Boundary reactions, extracellular space, enters the system: dehydroascorbide(1-).

Boundary reactions, extracellular space, both ways: D-glucose; Hexadecenoate (n-C16:1); octanoate (n-C8:0); L-Citrulline.

Boundary reactions, cytosol, both ways: 5(S)-HPETE(1-).